Cardiolipin Biosynthesis CL(15:0/21:0/21:0/i-24:0) (SMP0662731)

Organism: Rattus norvegicus
Category: Metabolite Pathway / Metabolic
Propagated by homology from SMP0222217

Summary:
Cardiolipin (CL) is an important component of the inner mitochondrial membrane where it constitutes about 20% of the total lipid composition. It is essential for the optimal function of numerous enzymes that are involved in mitochondrial energy metabolism (Wikipedia). Cardiolipin biosynthesis occurs mainly in the mitochondria, but there also exists an alternative synthesis route for CDP-diacylglycerol that takes place in the endoplasmic reticulum. This second route may supplement this pathway. All membrane-localized enzymes are coloured dark green in the image. First, dihydroxyacetone phosphate (or glycerone phosphate) from glycolysis is used by the cytosolic enzyme glycerol-3-phosphate dehydrogenase [NAD(+)] to synthesize sn-glycerol 3-phosphate. Second, the mitochondrial outer membrane enzyme glycerol-3-phosphate acyltransferase esterifies an acyl-group to the sn-1 position of sn-glycerol 3-phosphate to form 1-acyl-sn-glycerol 3-phosphate (lysophosphatidic acid or LPA). Third, the enzyme 1-acyl-sn-glycerol-3-phosphate acyltransferase converts LPA into phosphatidic acid (PA or 1,2-diacyl-sn-glycerol 3-phosphate) by esterifying an acyl-group to the sn-2 position of the glycerol backbone. PA is then transferred to the inner mitochondrial membrane to continue cardiolipin synthesis. Fourth, magnesium-dependent phosphatidate cytidylyltransferase catalyzes the conversion of PA into CDP-diacylglycerol. Fifth, CDP-diacylglycerol--glycerol-3-phosphate 3-phosphatidyltransferase synthesizes phosphatidylglycerophosphate (PGP). Sixth, phosphatidylglycerophosphatase and protein-tyrosine phosphatase dephosphorylates PGP to form phosphatidylglycerol (PG). Last, cardiolipin synthase catalyzes the synthesis of cardiolipin by transferring a phosphatidyl group from a second CDP-diacylglycerol to PG. It requires a divalent metal cation cofactor.

References:
PMID 15057822, PMID 22673903, PMID 15489334, PMID 15632090